One subsystem of SRR9205879.asm1 (Gibbons-Lab/2021_microbiome_course_data), a genome-scale metabolic model of an organism or community that the file does not name: 16 reactions and 21 genes.
The model file names no subsystems; reactions are grouped by the subsystem or pathway that their identifiers have in BiGG, VMH, KEGG or MetaCyc, so a group may be only a fragment of its pathway.

reaction | equation | compartment | EC | gene rule | PMID
Oxoglutarate dehydrogenase (dihydrolipoamide S-succinyltransferase) | CoA + S Succinyldihydrolipoamide => Dihydrolipoamide + Succinyl-CoA | cytosol | 2.3.1.61 | k141_12_68 | -
Succinyl-CoA synthetase (ADP-forming) | ATP + CoA + Succinate <=> ADP + Phosphate + Succinyl-CoA | cytosol | 6.2.1.5 | k141_8_11 or (k141_64_24 and k141_64_25) | -
FRD | FADH2 + Fumarate => FAD + Succinate | cytosol | 1.3.5.1 | k141_8_15 | -
Fumarate reductase | Fumarate + Menaquinol 8 => Menaquinone 8 + Succinate | cytosol | - | k141_8_15 or k141_8_72 | -
Fumarate reductase | 2-Demethylmenaquinol 8 + Fumarate => 2-Demethylmenaquinone 8 + Succinate | cytosol | 1.3.99.1 | k141_8_15 or k141_8_72 | -
Fumarase | Fumarate + H2O <=> L-Malate | cytosol | 4.2.1.2 | k141_21_81 or k141_49_250 | -
Malate dehydrogenase | L-Malate + NAD+ <=> H+ + NADH + Oxaloacetate | cytosol | 1.1.1.299, 1.1.1.37 | k141_36_146 | -
Citrate synthase | Acetyl-CoA + H2O + Oxaloacetate => Citrate + CoA + H+ | cytosol | 2.3.3.1, 2.3.3.16, 2.3.3.3 | k141_14_222 | -
Aconitate hydratase | Citrate <=> Isocitrate | cytosol | 4.2.1.3 | k141_14_224 or (k141_45_94 and k141_45_96) | -
Aconitase (half-reaction B, Isocitrate hydro-lyase) | Cis-Aconitate + H2O <=> Isocitrate | cytosol | 4.2.1.3 | k141_14_224 | -
Isocitrate dehydrogenase (NADP) | Isocitrate + NADP+ <=> 2-Oxoglutarate + CO2 + NADPH | cytosol | 1.1.1.42 | k141_14_223 | -
2-Oxogluterate dehydrogenase | 2-Oxoglutarate + CoA + NAD+ => CO2 + NADH + Succinyl-CoA | cytosol | 1.2.1.52, 1.2.4.2, 1.8.1.4, 2.3.1.61 | k141_12_66 or k141_22_21 or k141_8_13 or (k141_12_66 and k141_12_68) or (k141_12_66 and k141_8_13) or (k141_12_68 and k141_8_13) | -
MNXR84838 | 2-Oxoglutarate + CoA + 2 Oxidized ferredoxin => CO2 + 2 Reduced ferredoxin + H+ + Succinyl-CoA | cytosol | - | k141_13_29 and k141_13_30 | -
2 oxoglutarate decarboxylase | 2-Oxoglutarate + H+ => CO2 + Succinic semialdehyde | cytosol | 4.1.1.71 | k141_38_107 or k141_45_42 | -
Aconitase (half-reaction A, Citrate hydro-lyase) | Citrate <=> Cis-Aconitate + H2O | cytosol | 4.2.1.3 | k141_14_224 | -
Succinate dehydrogenase | FADH2 + Fumarate => FAD + Succinate | cytosol | 1.3.5.1 | k141_8_15 or k141_8_72 | -

Subsystem: Citric Acid Cycle